One subsystem of 23_shewanella_colwelliana_gca_001735525 (hariszaf/metabolic_toy_model), a genome-scale metabolic model of an organism or community that the file does not name: 17 reactions and 28 genes.
The model file names no subsystems; reactions are grouped by the subsystem or pathway that their identifiers have in BiGG, VMH, KEGG or MetaCyc, so a group may be only a fragment of its pathway.

1. ATP:oxaloacetate carboxy-lyase (transphosphorylating;phosphoenolpyruvate-forming), EC 4.1.1.49
   ATP + Oxaloacetate -> ADP + CO2 + Phosphoenolpyruvate  (cytosol)
   Genes: ENSB:HTUPdsWnvrdBs5I

2. 2-phospho-D-glycerate hydro-lyase (phosphoenolpyruvate-forming), EC 4.2.1.11
   2-Phospho-D-glycerate <-> H2O + Phosphoenolpyruvate  (cytosol)
   Genes: ENSB:jI-gp7J4TaPH7Ny

3. ATP:pyruvate 2-O-phosphotransferase, EC 2.7.1.40
   ATP + Pyruvate -> ADP + Phosphoenolpyruvate + H+  (cytosol)
   Genes: ENSB:DyNeeZV5j1_AFU0 or ENSB:vN2o1c_79Cl3Jvy

4. beta-D-Glucose 6-phosphate ketol-isomerase, EC 5.3.1.9
   beta-D-Glucose 6-phosphate <-> D-fructose-6-phosphate  (cytosol)
   Genes: ENSB:vXv76szB1NERhql

5. 2-Phospho-D-glycerate 2,3-phosphomutase, EC 5.4.2.1, 5.4.2.11, 5.4.2.12
   2-Phospho-D-glycerate <-> 3-Phosphoglycerate  (cytosol)
   Genes: ENSB:d4uggHotyHng_A0

6. ATP:3-phospho-D-glycerate 1-phosphotransferase, EC 2.7.2.3
   ATP + 3-Phosphoglycerate <-> ADP + 1,3-Bisphospho-D-glycerate  (cytosol)
   Genes: ENSB:Y4d0tRzVSwZfW9D

7. D-Glyceraldehyde-3-phosphate:NAD+ oxidoreductase(phosphorylating), EC 1.2.1.12, 1.2.1.59
   NAD + Phosphate + Glyceraldehyde3-phosphate <-> NADH + H+ + 1,3-Bisphospho-D-glycerate  (cytosol)
   Genes: ENSB:QelcvKa_ITfTNAO or ENSB:OoTYePxA3ZhXWul or ENSB:dIjOPRYekmiW1ZC

8. D-Glyceraldehyde-3-phosphate:NADP+ oxidoreductase(phosphorylating), EC 1.2.1.13, 1.2.1.59
   NADPH + H+ + 1,3-Bisphospho-D-glycerate -> NADP + Phosphate + Glyceraldehyde3-phosphate  (cytosol)
   Genes: ENSB:Op0KtfKpUmHwEs- or ENSB:UV3WwLv_Scwr5cj

9. D-glyceraldehyde-3-phosphate aldose-ketose-isomerase, EC 5.3.1.1
   Glyceraldehyde3-phosphate <-> Glycerone-phosphate  (cytosol)
   Genes: ENSB:FkedTXDPi9v024j

10. Ethanol:NAD+ oxidoreductase, EC 1.1.1.1, 1.1.1.71
   NAD + Ethanol <-> NADH + H+ + Acetaldehyde  (cytosol)
   Genes: ENSB:3C6sEawVKC8x6zz or ENSB:JawALSFmf_dwHxc or ENSB:9HXfs8MkvGIgCUU

11. Acetaldehyde:NAD+ oxidoreductase, EC 1.2.1.3, 1.2.1.5
   H2O + NAD + Acetaldehyde -> NADH + Acetate + 2 H+  (cytosol)
   Genes: ENSB:ShoHgm6_FhguISo or ENSB:eb0F6keV06T4D-V or ENSB:ULdsIdBAMguiZvr

12. Acetate:CoA ligase (AMP-forming), EC 6.2.1.1
   ATP + CoA + Acetate -> PPi + AMP + Acetyl-CoA + H+  (cytosol)
   Genes: ENSB:B9bAuoqOGBUcA5x

13. acetyl-CoA:enzyme N6-(dihydrolipoyl)lysine S-acetyltransferase, EC 2.3.1.12
   Acetyl-CoA + Dihydrolipoamide <-> CoA + S-Acetyldihydrolipoamide  (cytosol)
   Genes: ENSB:V9gDlqqQ4E1vg_R

14. 2-(alpha-Hydroxyethyl)thiamine diphosphate:lipoamide, EC 1.2.4.1
   Lipoamide + 2-Hydroxyethyl-ThPP <-> TPP + S-Acetyldihydrolipoamide  (cytosol)
   Genes: ENSB:HXS6TBI-hYeJ91s

15. pyruvate:thiamin diphosphate acetaldehydetransferase (decarboxylating), EC 1.2.4.1, 2.2.1.6, 4.1.1.1
   Pyruvate + TPP + H+ -> CO2 + 2-Hydroxyethyl-ThPP  (cytosol)
   Genes: ((ENSB:lfcA8BH-sac_5gg or ENSB:5iGequMOwq3fKeV) and (ENSB:m3qTpRisLOiGsEW or ENSB:KwmnQDpQxHnvUdW)) or ENSB:HXS6TBI-hYeJ91s

16. alpha-D-Glucose 1-phosphate 1,6-phosphomutase, EC 5.4.2.2, 5.4.2.5
   Glucose-1-phosphate <-> D-glucose-6-phosphate  (cytosol)
   Genes: ENSB:4snzyHhb0HGxWoe

17. D-glucose 1-epimerase, EC 5.1.3.3
   D-Glucose <-> beta-D-Glucose  (cytosol)
   Genes: ENSB:Xdre_gAB8rH2zig

Subsystem: Glycolysis / Gluconeogenesis